One subsystem of Generic genome-scale metabolic model of Homo sapiens (QuantitativeBiology/ai-hackathon-humangem), a genome-scale metabolic model of Homo sapiens: 1652 reactions (part 2 of 2).

Boundary reactions, extracellular, leaves the system: P-Cresol; P-Cresol Sulfate; Indoxyl Sulfate; normetanephrine; 16alpha-hydroxyestrone; retinal; maltotetraose; L-Prolinylglycine; dihydrobiopterin; tetrahydrobiopterin; Alanyl-Arginyl-Cysteine; Alanyl-Arginyl-Glycine; Alanyl-Asparaginyl-Leucine; Alanyl-Glycyl-Lysine; Alanyl-Histidyl-Alanine; Alanyl-Lysine-Threonine; Arginyl-Alanyl-Alanine; Arginyl-Alanine-Phenylalanine; Arginyl-Alanyl-Threonine; Arginyl-Arginine; Arginyl-Arginyl-Lysine; Arginyl-Arginyl-Metheonine; Arginyl-Cystinyl-Glycine; Arginyl-Cystinyl-Serine; Arginyl-Glutamyl-Glutamate; Arginyl-Glutamyl-Proline; Arginyl-Glycyl-Glycine; Arginyl-Histidyl-Threonine; Arginyl-Leucyl-Phenylalanine; Arginyl-Lysyl-Aspartate; Arginyl-Phenylalanine-Arginine; Arginyl-Prolyl-Methionine; Arginyl-Prolyl-Threonine; Arginyl-Seryl-Serine; Arginyl-Tyrosyl-Valine; Arginyl-Valyl-Cysteine; Arginyl-Valyl-Tryptophan; Asparaginyl-Asparaginyl-Arginine; Asparaginyl-Cysteinyl-Cysteine; Asparaginyl-Methionyl-Proline; Asparaginyl-Phenylalanyl-Aspartate; Asparaginyl-Phenylalanyl-Cysteine; Asparaginyl-Tyrosyl-Glycine; Asparaginyl-Tyrosyl-Phenylalanine; Asparaginyl-Tyrosyl-Threonine; Aspartyl-Alanyl-Arginine; Aspartyl-Asparaginyl-Glutamate; Aspartyl-Glutamate; Aspartyl-Glutamyl-Proline; Aspartyl-Glutamyl-Tryptophan; Aspartyl-Histidyl-Cysteine; Aspartyl-Histidyl-Proline; Aspartyl-Lysyl-Glutamate; Aspartyl-Lysyl-Histidine; Aspartyl-Methionyl-Aspartate; Aspartyl-Prolyl-Lysine; Aspartyl-Valyl-Asparagine; Cystyl-Asparaginyl-Methionine; Cystyl-Aspartyl-Phenylalanine; Cystyl-Cysteine; Cystyl-Glutaminyl-Methionine; Cystyl-Glutamyl-Histidine; Cystyl-Glutamyl-Tryptophan; Cystyl-Leucyl-Threonine; Cystyl-Seryl-Methionine; Cystyl-Tyrosyl-Asparagine; Glutaminyl-Asparaginyl-Glutamine; Glutaminyl-Histidyl-Histidine; Glutaminyl-Histidyl-Lysine; Glutaminyl-Lysyl-Lysine; Glutaminyl-Lysyl-Tryptophan; Glutaminyl-Prolyl-Glutamate; Glutaminyl-Tryptophanyl-Glutamate; Glutaminyl-Tyrosyl-Leucine; Glutamyl-Arginyl-Leucine; Glutamyl-Asparaginyl-Leucine; Glutamyl-Glutamate; Glutamyl-Isoleucyl-Lysine; Glutamyl-Leucine; Glutamyl-Methionine; Glutamyl-Methioninyl-Histidine; Glutamyl-Threonine; Glutamyl-Threonyl-Lysine; Glutamyl-Tryptophanyl-Alanine; Glycyl-Histidyl-Asparagine; Glycyl-Histidyl-Lysine; Glycyl-Lysyl-Cysteine; Glycyl-Lysyl-Phenylalanine; Glycyl-Tyrosyl-Lysine; Glycyl-Valyl-Histidine; Histidyl-Arginyl-Cysteine; Histidyl-Arginyl-Serine; Histidyl-Aspartate; Histidyl-Cystyl-Cysteine; Histidyl-Glutaminyl-Alanine; Histidyl-Glutamate; Histidyl-Glutamyl-Glutamine; Histidyl-Glycyl-Lysine; Histidyl-Histidyl-Lysine; Histidyl-Lysyl-Alanine; Histidyl-Lysyl-Glutamate; Histidyl-Lysyl-Isoleucine; Histidyl-Lysyl-Threonine; Histidyl-Lysyl-Valine; Histidyl-Methionine; Histidyl-Methionyl-Glutamine; Histidyl-Phenylalanyl-Arginine; Histidyl-Prolyl-Lysine; Histidyl-Tryptophanyl-Histidine; Isoleucyl-Arginyl-Isoleucine; Isoleucyl-Asparaginyl-Histidine; Isolecyl-Aspartate; Isolecyl-Glutaminyl-Glutamate; Isolecyl-Glycyl-Arginine; Isolecyl-Prolyl-Lysine; Isolecyl-Seryl-Arginine; Isolecyl-Tryptophanyl-Tyrosine; Leucyl-Alanyl-Arginine; Leucyl-Asparaginyl-Aspartate; Leucyl-Aspartyl-Lysine; Leucyl-Leucyl-Tryptophan; Leucyl-Proline; Leucyl-Prolyl-Arginine; Leucyl-Seryl-Tryptophan; Leucyl-Tryptophan; Leucyl-Tryptophanyl-Arginine; Leucyl-Tyrosyl-Tyrosine; Leucyl-Valine; Lysyl-Arginyl-Leucine; Lysyl-Cysteinyl-Histidine; Lysyl-Glutaminyl-Phenylalanine; Lysyl-Glutamyl-Glutamate; Lysyl-Lysyl-Lysine; Lysyl-Phenylalanyl-Isoleucine; Lysyl-Tryptophanyl-Arginine; Lysyl-Tyrosyl-Isoleucine; Lysyl-Valyl-Phenylalanine; Lysyl-Valyl-Tryptophan; Methionyl-Arginyl-Leucine; Methionyl-Asparaginyl-Tyrosine; Methionyl-Glutaminyl-Tyrosine; Methionyl-Glycyl-Arginine; Methionyl-Histidyl-Lysine; Methionyl-Methionyl-Isoleucine; Methionyl-Phenylalanyl-Arginine; Methionyl-Tryptophanyl-Phenylalanine; Phenylalanyl-Asparaginyl-Methionine; Phenylalanyl-Aspartate; Phenylalanyl-Glutaminyl-Phenylalanine; Phenylalanyl-Leucine.

Boundary reactions, extracellular, leaves the system: Phenylalanyl-Leucyl-Aspartate; Phenylalanyl-Leucyl-Histidine; Phenylalanyl-Lysyl-Alanine; Phenylalanyl-Lysyl-Proline; Phenylalanyl-Phenylalanine; Phenylalanyl-Phenylalaninyl-Asparagine; Phenylalanyl-Phenylalaninyl-Threonine; Phenylalanyl-Prolyl-Arginine; Phenylalanyl-Seryl-Tryptophan; Phenylalanyl-Threonyl-Lysine; Phenylalanyl-Tryptophanyl-Leucine; Phenylalanyl-Tyrosine; Phenylalanyl-Tyrosinyl-Glutamine; Phenylalanyl-Tyrosinyl-Lysine; Prolyl-Arginyl-Aspartate; Prolyl-Arginyl-Cysteine; Prolyl-Asparaginyl-Cysteine; Prolyl-Cysteine; Prolyl-Glutaminyl-Proline; Prolyl-Glutamatsyl-Lysine; Prolyl-Histidine; Prolyl-Histidyl-Tyrosine; Prolyl-Leucyl-Arginine; Prolyl-Lysyl-Proline; Prolyl-Phenylalanine; Prolyl-Prolyl-Arginine; Prolyl-Prolyl-Proline; Prolyl-Tryptophanyl-Lysine; Prolyl-Tryptophanyl-Threonine; Prolyl-Valyl-Glutamine; Seryl-Arginyl-Alanine; Seryl-Arginyl-Tryptophan; Seryl-Cysteinyl-Arginine; Seryl-Glycyl-Glutamate; Seryl-Lysyl-Histidine; Seryl-Phenylalanyl-Lysine; Seryl-Tryptophanyl-Histidine; Threonyl-Arginyl-Tyrosine; Threonyl-Asparaginyl-Tyrosine; Threonyl-Glutaminyl-Glutamate; Threonyl-Glutaminyl-Tyrosine; Threonyl-Histidinyl-Histidine; Threonyl-Isoleucyl-Arginine; Threonyl-Methionyl-Arginine; Threonyl-Phenylalanyl-Arginine; Threonyl-Seryl-Arginine; Threonyl-Threonyl-Arginine; Threonyl-Tyrosyl-Methionine; Tryptophanyl-Alanyl-Proline; Tryptophanyl-Arginyl-Alanine; Tryptophanyl-Aspartyl-Aspartate; Tryptophanyl-Glutaminyl-Glutamine; Tryptophanyl-Glutamyl-Glycine; Tryptophanyl-Glutamyl-Leucine; Tryptophanyl-Glutamyl-Proline; Tryptophanyl-Glutamyl-Tyrosine; Tryptophanyl-Glycyl-Leucine; Tryptophanyl-Glycyl-Phenylalanine; Tryptophanyl-Glycyl-Valine; Tryptophanyl-Histidyl-Methionine; Tryptophanyl-Isoleucyl-Lysine; Tryptophanyl-Isoleucyl-Tryptophan; Tryptophanyl-Leucyl-Valine; Tryptophanyl-Lysine; Tryptophanyl-Methionyl-Arginine; Tryptophanyl-Methionyl-Valine; Tryptophanyl-Phenylalanine; Tryptophanyl-Prolyl-Glycine; Tryptophanyl-Prolyl-Leucine; Tryptophanyl-Prolyl-Valine; Tryptophanyl-Seryl-Tyrosine; Tryptophanyl-Threonyl-Glutamate; Tryptophanyl-Threonyl-Isoleucine; Tryptophanyl-Threonyl-Tyrosine; Tryptophanyl-Tyrosyl-Glutamine; Tryptophanyl-Tyrosyl-Tyrosine; Tryptophanyl-Valyl-Aspartate; Tyrosyl-Alanine; Tyrosyl-Alaninyl-Phenylalanine; Tyrosyl-Arginyl-Glutamate; Tyrosyl-Arginyl-Serine; Tyrosyl-Aspartyl-Arginine; Tyrosyl-Cysteinyl-Glycine; Tyrosyl-Cysteinyl-Threonine; Tyrosyl-Glutamate; Tyrosyl-Leucyl-Arginine; Tyrosyl-Phenylalanyl-Tyrosine; Tyrosyl-Threonine; Tyrosyl-Tryptophanyl-Phenylalanine; Tyrosyl-Tyrosine; Tyrosyl-Valyl-Methionine; Valyl-Arginyl-Glycine; Valyl-Histidyl-Asparagine; Valyl-Leucyl-Phenylalanine; Valyl-Lysyl-Tyrosine; Valyl-Phenylalanyl-Arginine; Valyl-Prolyl-Tryptophan; Valyl-Seryl-Arginine; Valyl-Tryptophanyl-Phenylalanine; Valyl-Tryptophanyl-Valine; Valyl-Valine; Tryptophanyl-Glycyl-Aspartate; SM pool; L-Homocystine; core 4; F1alpha; D-Galactosamine; glcnac-alpha-1,4-core 1; Menaquinone-10; Menaquinone-11; Menaquinone-7; Menaquinone-9; de-Fuc form of PA6 (wo peptide linkage); lipoamide; N-acetylgalactosamine; N-acetylneuraminate; creatine-phosphate; cis-aconitate; azelaic acid; phosphatidate-LD-TAG pool; O-methylhippurate; glycogenin G4G4; 3alpha,7alpha-dihydroxy-5beta-cholestanate; 3alpha,7alpha,12alpha-trihydroxy-5beta-cholestanate; 5beta-cholestane-3alpha,7alpha,26-triol; 7alpha-hydroxycholest-4-en-3-one; 7alpha,12alpha-dihydroxycholest-4-en-3-one; 7-Ketolithocholate; 2-oxobutyrate; Glutarate; D-gluconic acid; fumarate; Glycylleucine; Glycyl-Phenylalanine; Glycylproline; malate; PPi; indoleacetate; NH4+; galactitol; D-glucarate; glucuronate; maltohexaose; putrescine; spermidine; xanthine; 4-hydroxybenzoate; 3,4-dihydroxyphenylacetate; Menaquinone-8; Indole.

Boundary reactions, extracellular, leaves the system: Methanethiol; phenylpyruvate; tyramine; 2-hydroxyphenylacetate; lanosterol; vanillylmandelate; glyoxalate; 2-methylbutyrylglycine; 3-methylcrotonoylglycine; isovalerylglycine; N-Acetyl-Tyrosine; Succinylacetone; Vanil-Lactate; N-Acetylvanilalanine; 2-Hydroxy-3-Methyl-Valerate; 2-Hydroxy-Isovalerate; 2-Methyl-3-Hydroxy-Butyrate; 2-Methyl-3-Hydroxy-Valerate; 3-Hydroxy-3-Methyl-Glutarate; 3-Methyl-Glutaconate; 3-Methyl-Glutarate; Propionyl-Glycine; Mevalonate-Lactone; Tiglyl Glycine; 3-Hydroxy-Glutarate; Glutaconate; 3-Hydroxy-Adipate; 3-hydroxy-sebacic acid; 3-hydoxy-suberic acid; 5-hydroxyhexanoic acid; 7-Hydroxy-Octanoate; ethylmalonic acid; Hexanoyl-Glycine; Methyl-Succinate; Suberyl-Glycine; 4-Hydroxy-Butyrate; 2-Hydroxy-Isocaproate; (S)-2-hydroxyglutarate; 7Z,10Z-hexadecadienoic acid; (Z,Z,Z)-7,10,13-hexadecatrienoic acid; trans-delta-2-heptadecanoic acid; trans,cis,cis-2,11,14-eicosatrienoic acid; 5,8,11,14,17-eicosapentenoic acid; isobutyrylglycine; N-acetyl-L-cysteine; 4-coumarate; succinate semialdehyde; 15(R)-HEPE; ecgonine-methyl ester; 12-hydroxy-arachidonate; 18-hydroxy-arachidonate; squalene; 5-guanidino-2-oxopentanoate; 4-androstene-3,17-dione; dehydroepiandrosterone; 16alpha-hydroxydehydroepiandrosterone; 5alpha-androstane-3,17-dione; 5alpha-androstane-3alpha,17beta-diol; estrone; 2-hydroxyestrone; 2-hydroxyestradiol-17beta; 2-methoxyestrone; 2-methoxyestradiol-17beta; 21-hydroxyallopregnanolone; 11-deoxycortisol; 11-deoxycorticosterone; pregnenolone; allopregnanolone; 17alpha-hydroxyprogesterone; 17alpha-hydroxypregnenolone; 5alpha-pregnane-3,20-dione; cholesterol-ester-palm; pregnenolone sulfate; 17alpha-hydroxypregnenolone sulfate; 24-hydroxycholesterol; 26-hydroxycholesterol; 25-hydroxycholesterol; desmosterol; cholesterol-sulfate; 3-iodo-L-tyrosine; 3,5-diiodo-L-tyrosine; 13-cis-retinoate; 9-cis-retinoate; 2,5-dihydroxybenzoate; 3,4-dihydroxymandelate; formyl-N-acetyl-5-methoxykynurenamine; peroxynitrite; (18R)-HEPE; 5(S)-HEPE; 5,15-DiHETE; 15-deoxy-prostaglandin J2; 11-dehydro-thromboxane B2; 4-hydroxy-2-nonenal; homocysteine-thiolactone; gamma-glutamyl-cysteine; N8-acetylspermidine; 5-methoxytryptophol; melatonin; 6-hydroxymelatonin; tryptamine; picolinic acid; N-methylsalsolinol; salsolinol; uroporphyrin I; N-methylhistamine; porphobilinogen; 1,3-diaminopropane; methylamine; propane-1,2-diol; S-adenosylmethioninamine; L-xylulose; D-xylulose; malonic-dialdehyde; sphingosine; hexadecenoylcarnitine(9); imidazole-4-acetate; 5-hydroxytryptophol; 5,10-methylene-THF; protoporphyrin; aminoacetone; quinonoid dihydrobiopterin; sphinganine; selenomethionine; N1-acetylspermidine; calcitriol; (2S)-pristanic acid; 12,13-hydroxyoctadec-9(z)-enoate; 9,10-hydroxyoctadec-12(Z)-enoate; fructose-1,6-bisphosphate; cocaine; 5-amino-2-oxopentanoic acid; Very Low Density Lipoprotein; Intermediate Density Lipoprotein; Low Density Lipoprotein; High Density Lipoprotein; apoB100; apoC1; apoC2; apoC3; apoE; Dopamine 4-O-Sulphate; Dopamine-4-O-Glucuronide; Dopamine-3-O-Glucuronide; 5-S-glutathionyl-aminochrome reduced; 5-S-Cysteinyldopamine; 5-S-glutathionyl-dopamine; 6,7-dihydroxy-1,2,3,4-tetrahydroisoquinoline; 1,2-dehydrosalsolinol; GD3; glucosylceramide pool.

Boundary reactions, extracellular, leaves the system: GM3; CMP-N-acetylneuraminate; GD2; GD1a; 3,4-Dihydroxyphenylethanol; PI pool; 12(S)-HHT; 5-S-glutathionyl-L-dopa; 5-S-Cysteinylglycine Dopa; 5-S-cysteinyldopa; GA1; GM1alpha; GM2alpha; Ganglioside Gm1; GM1b; GD1b; GT1b; NADH; 12-dehydrocholic acid; 3-dehydrochenodeoxycholic acid; 3-dehydrocholic acid; 3-dehydro-Deoxycholate; 3-dehydro-Lithocholate; 7-dehydrochenodeoxycholic acid; 7-dehydrocholic acid; Cholic acid-24glucuronide, CA-24G; Cholic acid 3-sulfate; Chenodeoxycholic acid-24glucuronide, CDCA-24G; Chenodeoxycholic acid-3glucuronide, CDCA-3G; Coprostanol; Deoxycholic acid-24glucuronide, CDA-24G; Deoxycholic acid-3glucuronide, CDA-3G; Deoxycholic acid 3-sulfate; Glycocholic acid 3-sulfate; Glycochenodeoxycholic acid 3-sulfate; Glycodeoxycholic acid 3-sulfate; Glycoursodeoxycholic acid 3-sulfate; Hyocholic acid-24glucuronide, HCA-24G; Hyocholic acid-6glucuronide, HCA-6G; Hyodeoxycholic acid-24glucuronide, HDCA-24G; Hyodeoxycholic acid-6glucuronide, HDCA-6G; isochenodeoxycholic acid; isocholic acid; Lithocholic acid-24glucuronide, CDCA-24G; Lithocholic acid-3glucuronide, CDCA-3G; Lithocholic acid 3-sulfate; Taurocholic acid 3-sulfate; Taurochenodeoxycholic acid 3-sulfate; Taurodeoxycholic acid 3-sulfate; Tauroursodeoxycholic acid 3-sulfate; ursocholic acid; Ursodeoxycholic acid 3-sulfate; 12-HT or M-VI, 12-hydroxy tacrolimus; 13,31-O-Didesmethyl-tacrolimus; 13-O-desmethyl tacrolimus, 13-DMT or M-I; 1,4-Dihydroxy-midazolam; 13,15-O-didesmethyl tacrolimus; 15,31-O-Didesmethyl-tacrolimus; 15-DMT or M-III, 15-O-desmethyl tacrolimus; 1-hydroxy S-ibuprofen; 1-hydroxy S-ibuprofen-glucuronide; 1'-OH-midazolam-glucuronide; 1'-OH-midazolam; 2-hydroxy-atorvastatin-acid / ortho-hydroxy-atorvastatin acid; 2-hydroxy-atorvastatin-acyl-glucuronide; 2-hydroxy-atorvastatin-lactone / ortho-hydroxy-atorvastatin lactone; 2-hydroxy-atorvastatin-lactone-glucuronide; 2-hydroxy-R-ibuprofen; 2-hydroxy-S-ibuprofen; 2-hydroxy S-ibuprofen-glucuronide; 31-DMT or M-II, 31-O-desmethyl tacrolimus; 3'-alpha,5'beta-dihydroxy-pravastatin / 3'-alpha5'beta6'beta-trihydroxy pravastatin; 3',5'-dihydrodiol-simvastatin-lactone form; 3-hydroxy R-ibuprofen; 3-hydroxy S-ibuprofen; 3-hydroxy S-ibuprofen-glucuronide; 3''-hydroxy-lovastatin acid form; 3'-S-hydroxy-pravastatin; 3'-S-hydroxy-pravastatin-tetranor; 3'-hydroxy-simvastatin-acid form; 3-alpha-iso-pravastatin; 3-hydroxy-acetaminophen; 4-beta-OH-gliclazide; 4-hydroxy-atorvastatin-acid / para-hydroxy-atorvastatin acid; 4-hydroxy-atorvastatin-lactone / para-hydroxy-atorvastatin lactone; 4-OH-midazolam-glucuronide; 4-OH-midazolam; 3-keto-5,6,-dihydroxy-pravastatin; 5,6-epoxy-3-alpha-iso-pravastatin; 5-hydroxy-fluvastatin; 5-hydroxy-fluvastatin-glucuronide; 6-alpha-OH-gliclazide; 6-beta-OH-gliclazide; 6-beta-OH-gliclazide-glucuronide; 6'-beta-carboxy-simvastatin-acid form; 6-epipravastatin; 6'-beta-hydroxy-lovastatin lactone form; 6'-beta-hydroxy-methyl-simvastatin-acid form; 6'-beta-hydroxy simvastatin acid; 6'-exomethylene-lovastatin-acid form; 6'-exomethylene-lovastatin lactone form; 6-hydroxy-fluvastatin; 6-hydroxy-fluvastatin-glucuronide; 7-alpha-OH-gliclazide; 7-beta-OH-gliclazide; 7-beta-OH-gliclazide-glucuronide; 7-hydroxy-3-alpha-iso-pravastatin; acetaminophen/paracetamol; Acetaminophen glucuronide; acetaminophen-glutathione-conjugate; allopurinol; AM19 (cyclosporine); AM1A4N (cyclosporine); AM1Ac (cyclosporine); AM1A (cyclosporine); AM1AL (cyclosporine); AM1c4N9 (cyclosporine); AM1c9 (cyclosporine); AM1c (cyclosporine); AM1c-glucuronide (cyclosporine); AM1 (cyclosporine); AM4N9 (cyclosporine); AM4N (cyclosporine); AM9 (cyclosporine); atorvastatin-acid; atorvastatin-lactone; R-carboxy ibuprofen; S-carboxy ibuprofen; S-carboxy ibuprofen glucuronide; carboxy-gliclazide; cerivastatin; cerivastatin-M1; cerivastatin-M23; cerivastatin-M24; cyclosporine; cyclosporine-sulphate; cysteine-conjugate-acetaminophen; deoxy-fluvastatin-dinor; N-desisopropyl-fluvastatin; dehydro-gliclazide; desacyl dehydro-pravastatin; 31-O-Desmethyl,19-Hydroxy,37, 39-Epoxy-tacrolimus; fluvastatin; des-isopropyl-dihydro-fluvastatin-tetranor; des-isopropyl-dihydro-fluvastatin-tetranor-glucuronide; glucuronide-conjugate of 3-methoxy-acetaminophen; Gliclazide; glucuronide-thiomethyl-acetaminophen conjugate; ibuprofen-R; ibuprofen-S.

Boundary reactions, extracellular, leaves the system: ibuprofen acyl glucuronide; 3'-hydroxy-iso-delta-4',5'-hydroxy acid form of lovastatin; Losartan-E3174/ losartan-M6; Losartan; Losartan-N1-glucuronide; Losartan-M1; Losartan-M2; Losartan-M4 (glucuronide derivative); Losartan-M5; Losartan-N2-glucuronide / Losartan-M7; lovastatin lactone form; Midazolam; Midazolam-glucuronide; acetaminophen-mercapturate-conjugate/N-acetyl-cysteine-acetaminophen; Methyl-hydroxy-gliclazide; N-desmethyl-rosuvastatin; acid metabolite of nifedipine; lactone form of nifedipine; Nitropyridine metabolite of nifedipine; hydroxy metabolite of nifedipine; oxypurinol; oxypurinol-1-riboside; oxypurinol-7-riboside; des-isoproylpropionic-acid-fluvastatin; pitavastatin; pitavastatin-lactone; pitavastatin-M3; pravastatin; pravastatin glucuronide; rosuvastatin; rosuvastatin-5S-lactone; sulphate-conjugate-3-methoxy-acetaminophen; simvastatin lactone form; simvastatin dihydroxy acid form; sulphate-conjugate of thiomethyl-acetaminophen; sulphate-conjugate-acetaminophen; Tacrolimus; taurine conjugate of S-ibuprofen; threo-isomer of fluvastain; trans-lactone-fluvastatin; Torasemide; Torasemide-M1; Torasemide-M3; Torasemide-M5; triol metabolite of pravastatin; thiomethyl-sulphoxide-acetaminophen-glucuronide; thiomethyl-sulphoxide-acetaminophen-sulphate; 1-alpha,25-dihydroxyvitamin D2; 2-arachidonoylglycerol; TAG-chylomicron pool; 1,2-diacylglycerol-chylomicron pool; fatty acid-chylomicron pool; 1-acylglycerol-chylomicron pool; 1,2-diacylglycerol-VLDL pool; fatty acid-VLDL pool; 1-acylglycerol-VLDL pool; fatty acid-uptake pool; (10Z)-heptadecenoic acid; (11Z,14Z,17Z)-eicosatrienoic acid; (13Z)-eicosenoic acid; (13Z)-octadecenoic acid; (13Z,16Z)-docosadienoic acid; (7Z)-octadecenoic acid; (7Z)-tetradecenoic acid; 10,13,16,19-docosatetraenoic acid; (10Z,13Z,16Z)-docosatrienoic acid; 12,15,18,21-tetracosatetraenoic acid; 13,16,19-docosatrienoic acid; 7-palmitoleic acid; 8,11-eicosadienoic acid; 9-eicosenoic acid; 9-heptadecylenic acid; cis-cetoleic acid; heneicosanoic acid; mead acid; nonadecylic acid; physeteric acid; tricosanoic acid; tridecylic acid; ximenic acid; bile-PC pool; retinyl palmitate; Li+; guanidine; metformin; quinidine; cimetidine; (2R)-pristanic acid; 1,2-D-glucosyl-5-D-(galactosyloxy)-L-lysine-procollagen; (S)-dihydroorotate; (R)-2-hydroxyglutarate.

Boundary reactions, extracellular, both ways: palmitate; stearate; oleate; trans-4-hydroxy-L-proline; glucose; linoleate; linolenate; histidine; isoleucine; leucine; lysine; methionine; phenylalanine; threonine; tryptophan; valine; H2O; O2; alanine; asparagine; glutamine; tyrosine; arginine; glycine; proline; serine; aspartate; glutamate; Pi; sulfate; Fe2+; Na+; HCO3-; zinc; K+; Ca2+; choline; ethanolamine; Fe3+; biotin; pyruvate; riboflavin; pyridoxine; pantothenate; folate; chloride; alpha-tocopherol; gamma-tocopherol; thiamin; lipoic acid; aquacob(III)alamin; cholesterol; L-carnitine; GSH; inositol; cystine; nicotinamide; pyridoxal; retinoate; Mg2+; Cu2+.

Subsystem: Exchange/demand reactions